One subsystem of AGORA2 Streptococcus agalactiae GB00206, a genome-scale metabolic model of Streptococcus agalactiae GB00206, version 2.01: 19 reactions and 32 genes.

1. 5-dehydro-D-gluconate reductase, EC 1.1.1.69
   5-Dehydro-D-gluconate + proton + Nicotinamide adenine dinucleotide phosphate - reduced <-> D-gluconate + Nicotinamide adenine dinucleotide phosphate  (cytosol)
   Genes: WP_000139169.1
   MetaNetX MNXR7181

2. Deoxyribokinase, EC 2.7.1.15
   ATP + 2-deoxy-D-ribose -> 2-deoxy-D-ribose 5-phosphate(2-) + ADP + proton  (cytosol)
   Genes: SAG0316_RS112800 or WP_000065863.1
   Rhea 30874; KEGG R02750; MetaNetX MNXR97781

3. 2-Deoxy-D-ribose-5-phosphate acetaldehyde-lyase, EC 4.1.2.4
   2-deoxy-D-ribose 5-phosphate(2-) <-> Acetaldehyde + Glyceraldehyde 3-phosphate  (cytosol)
   Genes: SAG0316_RS117000
   MetaNetX MNXR50871

4. 2-dehydro-3-deoxy-D-gluconate-6-phosphate, EC 4.1.2.14
   2-Dehydro-3-deoxy-D-gluconate 6-phosphate <-> Glyceraldehyde 3-phosphate + Pyruvate  (cytosol)
   Genes: 1154907.3.1522_1.peg or 1154907.3.410_1.peg
   MetaNetX MNXR55318

5. Transaldolase, EC 2.2.1.2
   Glyceraldehyde 3-phosphate + Sedoheptulose 7-phosphate <-> D-Erythrose 4-phosphate + D-Fructose 6-phosphate  (cytosol)
   Genes: 1154907.3.1429_41.peg
   KEGG R01827; MetaNetX MNXR104715

6. Sedoheptulose 1,7-bisphosphate D-glyceraldehyde-3-phosphate-lyase, EC 4.1.2.13
   Sedoheptulose 1,7-bisphosphate <-> Dihydroxyacetone phosphate + D-Erythrose 4-phosphate  (cytosol)
   Genes: SAG0316_RS112840
   MetaNetX MNXR2186

7. Transketolase, EC 2.2.1.1
   D-Erythrose 4-phosphate + D-xylulose 5-phosphate(2-) <-> D-Fructose 6-phosphate + Glyceraldehyde 3-phosphate  (cytosol)
   Genes: 1154907.3.150_44.peg or 1154907.3.151_43.peg or 1154907.3.69_42.peg
   KEGG R01830; MetaNetX MNXR104869

8. Transketolase, EC 2.2.1.1
   alpha-D-Ribose 5-phosphate + D-xylulose 5-phosphate(2-) <-> Glyceraldehyde 3-phosphate + Sedoheptulose 7-phosphate  (cytosol)
   Genes: 1154907.3.150_44.peg or 1154907.3.151_43.peg or 1154907.3.69_42.peg
   MetaNetX MNXR104868

9. ATPSedoheptulose 7-phosphate 1-phosphotransferase, EC 2.7.1.11
   ATP + Sedoheptulose 7-phosphate -> ADP + proton + Sedoheptulose 1,7-bisphosphate  (cytosol)
   Genes: SAG0316_RS115145 or SAG0316_RS114880
   MetaNetX MNXR4174

10. 2-Deoxy-D-Ribose 1-Phosphate 1, 5-Phosphomutase Ec:5.4.2.7
   2-Deoxy-D-ribose 1-phosphate <-> 2-deoxy-D-ribose 5-phosphate(2-)  (cytosol)
   Genes: SAG0316_RS112965 or WP_000385649.1_A or SAG0316_RS114145 or WP_000385649.1_B or WP_000077182.1 or SAG0316_RS114150
   MetaNetX MNXR4396

11. ATP:Sedoheptulose 1-Phosphotransferase, EC 2.7.1.3
   Sedoheptulose + ATP <-> Sedoheptulose 1-phosphate + ADP + proton  (cytosol)
   Genes: SAG0316_RS115100
   KEGG R03819

12. Phosphopentomutase, EC 5.4.2.-, 5.4.2.2, 5.4.2.7
   alpha-D-Ribose 1-phosphate <-> alpha-D-Ribose 5-phosphate  (cytosol)
   Genes: WP_000385649.1_B or SAG0316_RS114150 or WP_000077182.1 or SAG0316_RS114145 or SAG0316_RS112965 or WP_000385649.1_A
   MetaNetX MNXR103115

13. Phosphoribosylpyrophosphate Synthetase, EC 2.7.6.1
   ATP + alpha-D-Ribose 5-phosphate <-> AMP + proton + 5-Phospho-alpha-D-ribose 1-diphosphate  (cytosol)
   Genes: SAG0316_RS118565 or SAG0316_RS120385
   MetaNetX MNXR103215

14. Ribose-5-Phosphate Isomerase, EC 5.3.1.6
   alpha-D-Ribose 5-phosphate <-> D-ribulose 5-phosphate(2-)  (cytosol)
   Genes: 1154907.3.1599_39.peg
   MetaNetX MNXR104084

15. Ribulose 5-Phosphate 3-Epimerase, EC 5.1.3.1
   D-ribulose 5-phosphate(2-) <-> D-xylulose 5-phosphate(2-)  (cytosol)
   Genes: (SAG0316_RS117205 or rpe) or (SAG0316_RS114235 or WP_000139164.1)
   KEGG R01529; MetaNetX MNXR104083

16. D-Xylulose 5-phosphate D-glyceraldehyde-3-phosphate-lyase, EC 4.1.2.22
   hydrogenphosphate + D-xylulose 5-phosphate(2-) -> Acetyl phosphate + Glyceraldehyde 3-phosphate + Water  (cytosol)
   Genes: SAG0316_RS115015 or WP_001288397.1
   MetaNetX MNXR79509

17. Ribokinase, EC 2.7.1.15
   ATP + D-ribose -> ADP + proton + alpha-D-Ribose 5-phosphate  (cytosol)
   Genes: SAG0316_RS112800 or WP_000065863.1
   MetaNetX MNXR103431

18. D-Ribulokinase, EC 2.7.1.47
   ATP + D-ribulose -> ADP + proton + D-ribulose 5-phosphate(2-)  (cytosol)
   Genes: WP_000280417.1 or SAG0316_RS115470

19. Xylulokinase, EC 2.7.1.17
   ATP + D-xylulose -> ADP + proton + D-xylulose 5-phosphate(2-)  (cytosol)
   Genes: SAG0316_RS114995
   KEGG R01639; MetaNetX MNXR105255

Subsystem: Pentose phosphate pathway